NT5040 (franciscozorrilla/melanie_screen_GEMs): Vitamins and Cofactor Biosynthesis
Organism: an organism or community that the file does not name
6 reactions and 3 genes.
The model file names no subsystems; reactions are grouped by the subsystem or pathway that their identifiers have in BiGG, VMH, KEGG or MetaCyc, so a group may be only a fragment of its pathway.

reaction | equation | compartment | EC | gene rule | PMID
HMPK2: Hydroxymethylpyrimidine kinase (CTP) | 4-Amino-5-hydroxymethyl-2-methylpyrimidine + CTP -> 4-Amino-2-methyl-5-phosphomethylpyrimidine + CDP + H+ | cytosol | - | NZ_DS499551_1_250 | -
HMPK3: Hydroxymethylpyrimidine kinase (UTP) | 4-Amino-5-hydroxymethyl-2-methylpyrimidine + UTP -> 4-Amino-2-methyl-5-phosphomethylpyrimidine + H+ + UDP | cytosol | - | NZ_DS499551_1_250 | -
HMPK4: Hydroxymethylpyrimidine kinase (GTP) | 4-Amino-5-hydroxymethyl-2-methylpyrimidine + GTP -> 4-Amino-2-methyl-5-phosphomethylpyrimidine + GDP + H+ | cytosol | - | NZ_DS499551_1_250 | -
PPNCL: Phosphopantothenate-cysteine ligase | D-4'-Phosphopantothenate + CTP + L-Cysteine -> N-((R)-4-Phosphopantothenoyl)-L-cysteine + CDP + H+ + Phosphate | cytosol | 6.3.2.5 | - | -
CPPPGOAN2: Oxygen Independent coproporphyrinogen-III oxidase | 2 S-Adenosyl-L-methionine + Coproporphyrinogen III + 2 NADPH + 2 Ferredoxin (oxidized form 4:2) -> 2 CO2 + 2 5'-Deoxyadenosine + 2 H+ + 2 L-Methionine + 2 NADP+ + Protoporphyrinogen IX + 2 Ferredoxin (reduced form 4:2) | cytosol | - | NZ_DS499547_1_12 | -
MECDPDH4: 2C-methyl-D-erythritol 2,4 cyclodiphosphate dehydratase | 2-C-methyl-D-erythritol 2,4-cyclodiphosphate + H+ + Ferredoxin (reduced form 4:2) -> 1-hydroxy-2-methyl-2-(E)-butenyl 4-diphosphate + H2O + Ferredoxin (oxidized form 4:2) | cytosol | - | NZ_DS499541_1_83 | -